Exchange and demand reactions in Gardnerella vaginalis
Subsystem of 2702.518 (emmamglass/bacterialvaginosis_interactions), a genome-scale metabolic model of Gardnerella vaginalis. It holds 107 reactions.

Boundary reactions, extracellular, both ways: 5-Methyltetrahydrofolate; L-ala-L-leu; Tetrathionate; K+; Supraene; 3-Methyl-2-oxobutanoate; L-met-L-ala; Cl-; Selenocysteine; L-Malate; Farnesylfarnesylgeraniol; Na+; L-alanine-D-glutamate-meso-2,6-diaminoheptanedioate-D-alanine; fe3; 3MOP; Mn2+; FADH2; Mg; Malonyl-CoA; Sulfate; Catechol; TPP; L-ala-L-his; Sphinganine 1-phosphate; Farnesyldiphosphate; Ala-Ala; Selenite; L-ala-L-gln; tetracosanoate; Tetradecenoyl-CoA; dAMP; Ca2+; UDP-N-acetylglucosamine; hexadecanoyl-acp; Oxaloacetate; L-Prolinylglycine; Celloheptaose; Quinolinate; Dethiobiotin; Citrate; fructoselysine; Acetyl-ACP; Co3+; H+; methymenaquinol 7; Sulfite; H2O; L-Alanine; L-Arginine; L-Asparagine; L-Aspartate; L-Cysteine; L-Glutamine; L-Glutamate; Glycine; L-Histidine; L-Isoleucine; L-Leucine; L-Lysine; L-Methionine; L-Phenylalanine; L-Proline; L-Serine; L-Threonine; L-Tryptophan; L-Tyrosine; L-Valine; D-Glucose; Co2+; Fe2+; Ubiquinone-8; 4MOP; Cellotetraose; Putrescine; Succinate; PACT; Niacin; LL-2,6-Diaminopimelate; Citrulline; Prephenate; 4-Hydroxybutanoate; 2-Hydroxybutyrate; 5-10-Methylenetetrahydrofolate; Galactose; Dephospho-CoA; Sarcosine; Dihydropteroate; N-Acetyl-D-glucosamine1-phosphate; Phenylpropanoate; N-Acetylputrescine; NH3; Phosphopantetheine; Pantoate; FAD; 2-Dehydropantoate; O2; Ubiquinol-8; Selenate; 6-hydroxymethyl dihydropterin; N2.
Boundary reactions, cytosol, leaves the system: Biomass.
Boundary reactions, extracellular, leaves the system: 2-Oxoglutarate; Phosphate; Fumarate; (E)-Cinnamate; 1,3-Bisphospho-D-glycerate; UDPglucuronate.